workspaceFinalTests12thSep (franciscozorrilla/Chalmers-iGEM2018): Reactions with no subsystem
Organism: an organism or community that the file does not name
22 reactions.

1. methylmalonyl-CoA epimerase
   (R)-Methylmalonyl-CoA <=> (S)-Methylmalonyl-CoA  (system)

2. (S)-2-Methyl-3-oxopropanoyl-CoA carboxy-lyase
   (S)-Methylmalonyl-CoA <=> CO2 + Propanoyl-CoA  (system)

3. propionyl-CoAcarboxylase
   ATP + CO2 + Propanoyl-CoA => ADP + Phosphate + (S)-Methylmalonyl-CoA  (system)

4. PropionyladenylateCoApropionyltransferase
   CoA + Propionyladenylate <=> AMP + Propanoyl-CoA  (system)

5. formateacetyltransferase
   2-Oxobutanoate + CoA <=> Formate + Propanoyl-CoA  (system)

6. acetyl-coenzymeAsynthetase
   ATP + Propanoate <=> Diphosphate + Propionyladenylate  (system)

7. L-aspartate 4-carboxy-lyase, EC 4.1.1.12
   L-Aspartate => L-Alanine + CO2  (system)

8. N-Acetylmuramoyl-Ala amidohydrolase, EC 3.5.1.28
   H2O + N-Acetylmuramoyl-Ala <=> L-Alanine + N-Acetyl-D-muramoate  (system)

9. biomass_red
   0.000223 10-Formyltetrahydrofolate + 0.5137 L-Alanine + 0.000223 S-Adenosyl-L-methionine + 0.2958 L-Arginine + 0.2411 L-Asparagine + 0.2411 L-Aspartate + 25 ATP + 0.1335 CTP + 0.09158 L-Cysteine + 0.02617 dATP + 0.02702 dCTP + 0.02702 dGTP + 0.02617 dTTP + 0.2632 L-Glutamine + 0.2632 L-Glutamate + 0.6126 Glycine + 0.2151 GTP + 54.462 H2O + 0.09474 L-Histidine + 0.2905 L-Isoleucine + 0.4505 L-Leucine + 0.3432 L-Lysine + 0.1537 L-Methionine + 0.000223 5,10-Methylenetetrahydrofolate + 0.01389 two disacharide linked murein units, pentapeptide crosslinked tetrapeptide (A2pm-D-ala) (middle of chain) + 0.011843 Ammonium + 0.1759 L-Phenylalanine + 0.2211 L-Proline + 0.2158 L-Serine + 0.2537 L-Threonine + 0.05684 L-Tryptophan + 0.1379 L-Tyrosine + 0.1441 UTP + 0.4232 L-Valine => 25 ADP + 25 Phosphate + 0.7739 Diphosphate + biomass_bth  (system)

10. dCMP aminohydrolase
   dCMP + H2O <=> dUMP + Ammonium  (system)

11. pyruvate ferredoxin oxidoreductase
   Acetyl-CoA + CO2 + 2 Fdred <=> CoA + Pyruvate + 2 Fdox  (system)

12. pyruvate carboxylase
   ATP + CO2 + Pyruvate <=> ADP + Oxaloacetate + Phosphate  (system)

13. hydrogenase
   Fdred => H2 + Fdox  (system)

14. D-mannonate oxidoreductase
   D-Mannonate + NAD+ <=> D-Fructuronate + NADH  (system)

15. Dihydrolipoamide:NAD+ oxidoreductase, EC 1.8.1.4
   NAD+ + Dihydrolipoamide <=> NADH + Lipoamide  (system)

16. rxn03129, EC 1.3.99.-
   FAD + 3alpha,7alpha-Dihydroxy-5beta-cholestanoyl-CoA <=> FADH2 + 3alpha,7alpha-Dihydroxy-5beta-cholest-24-enoyl-CoA  (system)

17. rxn03148, EC 1.3.99.-
   FAD + 3alpha,7alpha,12alpha-Trihydroxy-5beta-cholestanoyl-CoA <=> FADH2 + 3alpha,7alpha,12alpha-Trihydroxy-5beta-cholest-24-enoyl-CoA  (system)

18. 3-Ketolactose galactohydrolase, EC 3.2.1.23
   H2O + 3-Ketolactose <=> D-Glucose + 3-Keto-beta-D-galactose  (system)

19. alpha-D-Glucoside glucohydrolase, EC 3.2.1.20, 3.2.1.48
   H2O + Neohancoside <=> D-Fructose + D-Glucose  (system)

20. alpha-D-Glucoside glucohydrolase, EC 3.2.1.22
   H2O + Melibiose <=> D-Galactose + D-Glucose  (system)

21. Lactose galactohydrolase, EC 3.2.1.23, 3.2.1.108
   H2O + Lactose <=> D-Galactose + D-Glucose  (system)

22. NGAM
   ATP <=> ADP + Phosphate  (system)